A KEGG organism pathway
Organism: Limosilactobacillus fermentum IFO 3956 (Prokaryotes > Bacteria > Bacilli > Limosilactobacillus)
The steps and any description are KEGG's general ones. This genome's genes are matched to them by orthology.

## Reaction sequence 1 (genes listed for only part of it)
1) L-Glutamate => 4-Aminobutanoate. Reaction R00261. No gene is listed for this step.
2) 4-Aminobutanoate <=> Succinate semialdehyde. 4-Aminobutanoate + 2-Oxoglutarate <=> Succinate semialdehyde + L-Glutamate (R01648, EC 2.6.1.19). Catalysed by 4-aminobutyrate aminotransferase: LAF_1619.
3) Succinate semialdehyde => Succinate. Succinate semialdehyde + NAD+ + H2O <=> Succinate + NADH + H+ (R00713, EC 1.2.1.16). Catalysed by succinate-semialdehyde dehydrogenase / glutarate-semialdehyde dehydrogenase: LAF_0045. Alternatively: Succinate semialdehyde + NADP+ + H2O <=> Succinate + NADPH + H+ (R00714, EC 1.2.1.16, 1.2.1.79). Catalysed by succinate-semialdehyde dehydrogenase / glutarate-semialdehyde dehydrogenase: LAF_0045.

## Further reactions
  L-Glutamate => L-Glutamine. ATP + L-Glutamate + Ammonia <=> ADP + Orthophosphate + L-Glutamine (R00253, EC 6.3.1.2). Catalysed by glutamine synthetase: LAF_1275.
  L-Glutamine => Ammonia + L-Glutamate. L-Glutamine + H2O <=> L-Glutamate + Ammonia (R00256, EC 3.5.1.2, 6.3.5.5). Catalysed by carbamoyl-phosphate synthase large subunit: LAF_0728, LAF_1161, LAF_1202; carbamoyl-phosphate synthase small subunit: LAF_1203, LAF_0727, LAF_1162; phosphoribosylformylglycinamidine synthase subunit PurQ / glutaminase: LAF_0126.
  L-Glutamine => Carbamoyl phosphate. 2 ATP + L-Glutamine + HCO3- + H2O <=> 2 ADP + Orthophosphate + L-Glutamate + Carbamoyl phosphate (R00575, EC 6.3.5.5). Catalysed by carbamoyl-phosphate synthase large subunit: LAF_0728, LAF_1161, LAF_1202; carbamoyl-phosphate synthase small subunit: LAF_1203, LAF_0727, LAF_1162.
  2-Oxoglutaramate => 2-Oxoglutarate. 2-Oxoglutaramate + H2O <=> 2-Oxoglutarate + Ammonia (R00269, EC 3.5.1.3). Catalysed by omega-amidase: LAF_0341.
  L-Glutamine => D-Glucosamine 6-phosphate. L-Glutamine + D-Fructose 6-phosphate <=> L-Glutamate + D-Glucosamine 6-phosphate (R00768, EC 2.6.1.16). Catalysed by glutamine---fructose-6-phosphate transaminase (isomerizing): LAF_0382.
  L-Glutamine => 5-Phosphoribosylamine. 5-Phosphoribosylamine + Diphosphate + L-Glutamate <=> L-Glutamine + 5-Phospho-alpha-D-ribose 1-diphosphate + H2O (R01072, EC 2.4.2.14). Catalysed by amidophosphoribosyltransferase: LAF_0128.
  2-Oxosuccinamate => Oxaloacetate. 2-Oxosuccinamate + H2O <=> Oxaloacetate + Ammonia (R00348, EC 3.5.1.3). Catalysed by omega-amidase: LAF_0341.
  L-Aspartate => L-Asparagine. ATP + L-Aspartate + Ammonia <=> AMP + Diphosphate + L-Asparagine (R00483, EC 6.3.1.1). Catalysed by aspartate--ammonia ligase: LAF_1602.
  L-Aspartate <=> D-Aspartate (R00491, EC 5.1.1.13). Catalysed by aspartate racemase: LAF_0241.
  L-Aspartate <=> L-Asparagine. ATP + L-Aspartate + L-Glutamine + H2O <=> AMP + Diphosphate + L-Asparagine + L-Glutamate (R00578, EC 6.3.5.4). Catalysed by asparagine synthase (glutamine-hydrolysing): LAF_0646, LAF_1836.
  L-Aspartate => N6-(1,2-Dicarboxyethyl)-AMP. GTP + IMP + L-Aspartate <=> GDP + Orthophosphate + N6-(1,2-Dicarboxyethyl)-AMP (R01135, EC 6.3.4.4). Catalysed by adenylosuccinate synthase: LAF_0044.
  N6-(1,2-Dicarboxyethyl)-AMP => Fumarate. N6-(1,2-Dicarboxyethyl)-AMP <=> Fumarate + AMP (R01083, EC 4.3.2.2). Catalysed by adenylosuccinate lyase: LAF_0120.
  L-Aspartate => N-Carbamoyl-L-aspartate. Carbamoyl phosphate + L-Aspartate <=> Orthophosphate + N-Carbamoyl-L-aspartate (R01397, EC 2.1.3.2). Catalysed by aspartate carbamoyltransferase catalytic subunit: LAF_1205.
  L-Aspartate => N-(L-Arginino)succinate. ATP + L-Citrulline + L-Aspartate <=> AMP + Diphosphate + N-(L-Arginino)succinate (R01954, EC 6.3.4.5). Catalysed by argininosuccinate synthase: LAF_1625.
  N-(L-Arginino)succinate => Fumarate. N-(L-Arginino)succinate <=> Fumarate + L-Arginine (R01086, EC 4.3.2.1). Catalysed by argininosuccinate lyase: LAF_1624.

This pathway is Alanine, aspartate and glutamate metabolism - Limosilactobacillus fermentum IFO 3956.
KEGG pathway lfe00250
Class: Metabolism > Amino acid metabolism
